One subsystem of iCN718 strain model 470.1763, a genome-scale metabolic model of Acinetobacter baumannii strain 470.1763: 11 reactions and 27 genes.

reaction | equation | compartment | EC | gene rule | PMID
Phenylalanine transaminase | 2-Oxoglutarate + L-Phenylalanine <=> L-Glutamate + Phenylpyruvate | cytosol | 2.6.1.1, 2.6.1.5, 2.6.1.57 | ABAYE0951 or ABAYE3130 or ABAYE3795 | -
Phenylpyruvate:oxygen oxidoreductase (hydroxylating,decarboxylating) | O2 + Phenylpyruvate => 2-Hydroxyphenylacetate + CO2 | cytosol | 1.13.11.27 | ABAYE0064 | -
FLAVO3 | 2-Hydroxyphenylacetate <=> 3-4-Dihydroxyphenylacetate | cytosol | - | ABAYE0129 or ABAYE0435 or ABAYE2606 or ABAYE2614 | -
N-Benzoylglycine amidohydrolase | N-Benzoylglycine + H2O <=> Benzoate + Glycine | cytosol | 3.5.1.32 | ABAYE3086 | -
GCN5 | CoA + Phenylacetylglycine <=> Glycine + Phenylacetyl-CoA | cytosol | - | ABAYE0497 or ABAYE0625 or ABAYE1513 or ABAYE1675 or ABAYE1715 or ABAYE2153 or ABAYE2367 or ABAYE2457 or ABAYE2483 or ABAYE3572 or ABAYE3588 or ABAYE3697 | -
Phenylacetate-CoA ligase | ATP C10H12N5O13P3 + CoA + Phenylacetic acid <=> AMP C10H12N5O7P + Phenylacetyl-CoA + Diphosphate | cytosol | 6.2.1.30 | ABAYE2366 | -
AOP | L-Phenylalanine <=> 2 Phenylacetamide C8H9NO | cytosol | - | ABAYE0619 | -
Amidase | H2O + 2 Phenylacetamide C8H9NO <=> Ammonium + Phenylacetic acid | cytosol | 3.5.1.11, 3.5.1.4 | ABAYE1700 or ABAYE2422 | -
Aldehyde dehydrogenase (phenylacetaldehyde, NAD) | H2O + NAD+ + Phenylacetaldehyde <=> 2 H+ + NADH + Phenylacetic acid | cytosol | 1.2.1.39, 1.2.1.5 | ABAYE1712 | -
CAOPTT | O2 + Phenethylamine <=> Hydrogen peroxide + Ammonium + Phenylacetaldehyde | cytosol | - | tynA [ABAYE1710] | -
D Amino acid dehydrogenase  phe D | FAD + H2O + D-phenylalanine => FADH2 + Ammonium + Phenylpyruvate | cytosol | - | - | -

Genes: ABAYE0951, ABAYE3130, ABAYE3795, ABAYE0064, ABAYE1712, ABAYE3086, ABAYE1700, ABAYE2422, ABAYE2366, ABAYE0619, ABAYE0129, ABAYE0435, ABAYE2606, ABAYE2614, tynA, ABAYE0497, ABAYE0625, ABAYE1513, ABAYE1675, ABAYE1715, ABAYE2153, ABAYE2367, ABAYE2457, ABAYE2483, ABAYE3572, ABAYE3588, ABAYE3697

Subsystem: Phenylalanine metabolism